Thiamine metabolism in Lactobacillus johnsonii ATCC 33200
Subsystem of AGORA2 Lactobacillus johnsonii ATCC 33200, a genome-scale metabolic model of Lactobacillus johnsonii ATCC 33200, version 2.01. It holds 12 reactions and 13 genes.
Reactions are grouped by the subsystem they have in other AGORA2 strains.

1. 4-amino-5-hydroxymethyl-2-methylpyrimidine synthetase
   5-amino-1-(5-phospho-D-ribosyl)imidazole + H2O -> 4-Amino-5-hydroxymethyl-2-methylpyrimidine + glycolaldehyde + 0.5 O2 + phosphate  (cytoplasm)
   MetaNetX MNXR80464

2. hydroxymethylpyrimidine kinase (ATP), EC 2.7.1.49
   4-Amino-5-hydroxymethyl-2-methylpyrimidine + ATP -> 4-Amino-2-methyl-5-phosphomethylpyrimidine + ADP + H+  (cytoplasm)
   Genes: FC22_RS05775
   MetaNetX MNXR2985

3. phosphomethylpyrimidine kinase, EC 2.7.4.7
   4-Amino-2-methyl-5-phosphomethylpyrimidine + ATP -> 2-Methyl-4-amino-5-hydroxymethylpyrimidine diphosphate + ADP  (cytoplasm)
   Genes: 525330.3.1624_18.peg
   MetaNetX MNXR69768

4. thiamine-phosphate diphosphorylase, EC 2.5.1.3
   2-Methyl-4-amino-5-hydroxymethylpyrimidine diphosphate + 4-Methyl-5-(2-phosphoethyl)-thiazole + H+ -> Diphosphate + Thiamin monophosphate  (cytoplasm)
   MetaNetX MNXR55960

5. thiamine-phosphate kinase, EC 2.7.4.16
   ATP + Thiamin monophosphate -> ADP + Thiamine diphosphate  (cytoplasm)
   Genes: FC22_RS00700 or WP_012846136.1

6. 4-amino-2-methyl-5-phosphomethylpyrimidine synthetase
   5-amino-1-(5-phospho-D-ribosyl)imidazole + H2O + NAD+ -> 4-Amino-2-methyl-5-phosphomethylpyrimidine + 2 Formate + 3 H+ + NADH  (cytoplasm)
   MetaNetX MNXR68362

7. tRNA uracil 4-sulfurtransferase
   Adenylyl-[ThiS protein] + S-sulfanylcysteine-[IscS protein] + NADPH <-> AMP + HS-[IscS protein] + NADP+ + Thiocarboxy-[ThiS protein]  (cytoplasm)
   Genes: 525330.3.646_15.peg

8. thiazole phosphate synthesis
   ATP + L-cysteine + 1-deoxy-D-xylulose 5-phosphate + L-tyrosine -> 4-Hydroxy-benzyl alcohol + 4-Methyl-5-(2-phosphoethyl)-thiazole + L-alanine + AMP + CO2 + H2O + H+ + Diphosphate  (cytoplasm)
   Genes: (FC22_RS06995 or WP_004894202.1 or WP_004894692.1 or FC22_RS07150 or WP_004894275.1) and unknown genes
   MetaNetX MNXR69971

9. Thiamin Pyrophosphokinase (Ec 2.7.6.2)
   ATP + Thiamin -> AMP + H+ + Thiamine diphosphate  (cytoplasm)
   Genes: FC22_RS02455
   KEGG R00619; MetaNetX MNXR104886

10. thiamine kinase, EC 2.7.1.89
   ATP + Thiamin -> ADP + H+ + Thiamin monophosphate  (cytoplasm)

11. thiaminase, EC 3.5.99.2
   H2O + Thiamin -> 4-Amino-5-hydroxymethyl-2-methylpyrimidine + 4-Methyl-5-(2-hydroxyethyl)-thiazole + H+  (cytoplasm)
   Genes: FC22_RS07550 or WP_004896407.1
   MetaNetX MNXR5106

12. hydroxyethylthiazole kinase, EC 2.7.1.50
   4-Methyl-5-(2-hydroxyethyl)-thiazole + ATP -> 4-Methyl-5-(2-phosphoethyl)-thiazole + ADP + H+  (cytoplasm)
   MetaNetX MNXR2946

Genes: FC22_RS05775, 525330.3.1624_18.peg, 525330.3.646_15.peg, FC22_RS06995, WP_004894202.1, WP_004894692.1, FC22_RS07150, WP_004894275.1, FC22_RS02455, FC22_RS07550, WP_004896407.1, FC22_RS00700, WP_012846136.1